KBase model GCF_000400955.1: Methane metabolism
Organism: Spiroplasma syrphidicola EA-1
4 reactions and 4 genes.
The model file names no subsystems; reactions are grouped by the subsystem or pathway that their identifiers have in BiGG, VMH, KEGG or MetaCyc, so a group may be only a fragment of its pathway.

- ATP + D-fructose-6-phosphate <=> ADP + H+ + D-fructose-1,6-bisphosphate in the cytosol. ATP:D-fructose-6-phosphate 1-phosphotransferase (EC 2.7.1.11), encoded by SSYRP_RS03290.
- H2O + D-fructose-1,6-bisphosphate => Phosphate + D-fructose-6-phosphate in the cytosol. D-Fructose-1,6-bisphosphate 1-phosphohydrolase (EC 3.1.3.11), encoded by SSYRP_RS04455.
- D-fructose-1,6-bisphosphate <=> Glycerone-phosphate + Glyceraldehyde3-phosphate in the cytosol. D-fructose-1,6-bisphosphate D-glyceraldehyde-3-phosphate-lyase (glycerone-phosphate-forming) (EC 4.1.2.13), encoded by SSYRP_RS04275 and SSYRP_RS05045.
- Glyceraldehyde3-phosphate + Glycerone => Formaldehyde + D-Xylulose5-phosphate in the cytosol. D-Xylulose-5-phosphate:formaldehyde glycolaldehydetransferase (EC 2.2.1.3), no gene assigned.